Fatty Acid Metabolism in an organism or community that the file does not name
Subsystem of ST32123_grampos_2022gapclosed (jeremymchacon/comets_protocols), a genome-scale metabolic model of an organism or community that the file does not name. It holds 18 reactions and 17 genes.
The model file names no subsystems; reactions are grouped by the subsystem or pathway that their identifiers have in BiGG, VMH, KEGG or MetaCyc, so a group may be only a fragment of its pathway.

- H+ + NADPH + O2 + Palmitoyl-CoA (n-C16:0CoA) → 2 H2O + Hexadecenoyl-CoA (n-C16:1CoA) + NADP+ in the cytosol. Palmitoyl CoA desaturase  n C160CoA   n C161CoA (EC 1.14.19.1), encoded by G_ST2782286697 or ST2782287656.
- H+ + NADPH + O2 + Stearoyl-CoA (n-C18:0CoA) → 2 H2O + NADP+ + Octadecenoyl-CoA (n-C18:1CoA) in the cytosol. Stearoyl CoA desaturase  n C180CoA   n C181CoA (EC 1.14.19.1), encoded by G_ST2782286697 or ST2782293892.
- H+ + Malonyl-CoA → Acetyl-CoA + CO2 in the cytosol. Malonyl-CoA Decarboxylase cytoplasmic (EC 4.1.1.9), encoded by ST2782292823.
- Acetyl-CoA + 8 H+ + 3 Malonyl-CoA + 6 NADPH → 3 CO2 + 4 CoA + 2 H2O + 6 NADP+ + Octanoate (n-C8:0) in the cytosol. Fatty acid synthase  n C80   lumped reaction (EC 2.3.1.85), encoded by G_ST2782291679 or (G_ST2782288674 and ST2782288915).
- 3 H+ + Malonyl-CoA + 2 NADPH + Octanoate (n-C8:0) → CO2 + CoA + Decanoate (n-C10:0) + H2O + 2 NADP+ in the cytosol. Fatty acid synthase  n C100 (EC 2.3.1.85), encoded by G_ST2782291679 or (G_ST2782288674 and ST2782288915).
- Decanoate (n-C10:0) + 3 H+ + Malonyl-CoA + 2 NADPH → CO2 + CoA + Dodecanoate (n-C12:0) + H2O + 2 NADP+ in the cytosol. Fatty acid synthase  n C120 (EC 2.3.1.85), encoded by G_ST2782291679 or (G_ST2782288674 and ST2782288915).
- Dodecanoate (n-C12:0) + 3 H+ + Malonyl-CoA + 2 NADPH → CO2 + CoA + H2O + 2 NADP+ + Tetradecanoate (n-C14:0) in the cytosol. Fatty acid synthase  n C140 (EC 2.3.1.85), encoded by G_ST2782289373 or ST2782291679 or (G_ST2782288674 and ST2782288915).
- ATP + 7 CoA + 6 FAD + 6 H2O + 6 NAD+ + Tetradecanoate (n-C14:0) → 7 Acetyl-CoA + AMP + 6 FADH2 + 6 H+ + 6 NADH + Diphosphate in the cytosol. Fatty acid oxidation (tetradecanoate), encoded by (G_ST2782288540 and ST2782292073 and ST2782293036) or (G_ST2782288424 and ST2782292433 and ST2782293906 and ST2782293907).
- 3 H+ + Malonyl-CoA + 2 NADPH + Tetradecanoate (n-C14:0) → CO2 + CoA + H2O + Hexadecanoate (n-C16:0) + 2 NADP+ in the cytosol. Fatty acid synthase  n C160 (EC 2.3.1.85), encoded by G_ST2782291679 or (G_ST2782288674 and ST2782288915).
- ATP + 8 CoA + 7 FAD + 7 H2O + Hexadecanoate (n-C16:0) + 7 NAD+ → 8 Acetyl-CoA + AMP + 7 FADH2 + 7 H+ + 7 NADH + Diphosphate in the cytosol. Fatty acid oxidation (n-C16:0), encoded by (G_ST2782288540 and ST2782292073 and ST2782293036) or (G_ST2782288424 and ST2782292433 and ST2782293906 and ST2782293907).
- 3 H+ + Hexadecanoate (n-C16:0) + Malonyl-CoA + 2 NADPH → CO2 + CoA + H2O + 2 NADP+ + Octadecanoate (n-C18:0) in the cytosol. Fatty acid synthase  n C180 (EC 2.3.1.85), encoded by G_ST2782291679 or (G_ST2782288674 and ST2782288915).
- ATP + 9 CoA + 8 FAD + 8 H2O + 8 NAD+ + Octadecanoate (n-C18:0) → 9 Acetyl-CoA + AMP + 8 FADH2 + 8 H+ + 8 NADH + Diphosphate in the cytosol. Fatty acid oxidation (octadecanoate), encoded by (G_ST2782288540 and ST2782292073 and ST2782293036) or (G_ST2782288424 and ST2782292433 and ST2782293906 and ST2782293907).
- 3 H+ + Malonyl-CoA + 2 NADPH + Octadecanoate (n-C18:0) → CO2 + CoA + H2O + 2 NADP+ + Arachidic acid in the cytosol. FAS200, encoded by G_ST2782288674 and ST2782288915.
- 4 H+ + Hexadecanoate (n-C16:0) + Malonyl-CoA + 3 NADPH + O2 → CO2 + CoA + 3 H2O + 3 NADP+ + Octadecenoate (n-C18:1) in the cytosol. Fatty acid synthase  n C181, encoded by G_ST2782288674 and ST2782288915.
- ATP + 9 CoA + 7 FAD + 8 H2O + 8 NAD+ + Octadecenoate (n-C18:1) → 9 Acetyl-CoA + AMP + 7 FADH2 + 8 H+ + 8 NADH + Diphosphate in the cytosol. FAO10, encoded by G_ST2782288424 and ST2782292433 and ST2782293906 and ST2782293907.
- 4 H+ + Malonyl-CoA + 3 NADPH + O2 + Tetradecanoate (n-C14:0) → CO2 + CoA + 3 H2O + Hexadecenoate (n-C16:1) + 3 NADP+ in the cytosol. Fatty acid synthase  n C161, encoded by G_ST2782288674 and ST2782288915.
- ATP + 8 CoA + 6 FAD + 7 H2O + Hexadecenoate (n-C16:1) + 7 NAD+ → 8 Acetyl-CoA + AMP + 6 FADH2 + 7 H+ + 7 NADH + Diphosphate in the cytosol. FAO11, encoded by G_ST2782288424 and ST2782292433 and ST2782293906 and ST2782293907.
- H2O + Phosphatidyl 1D myo inositol → 1,2-Diacyl-sn-glycerol (dihexadecanoyl, n-C16:0) + H+ + 1D-myo-Inositol 1-phosphate in the cytosol. PLCD, encoded by ST2782293513.